PWY-2201, 1CMET2-PWY in Pseudomonas putida KT2440
Subsystem of Generated from BioCyc Pathway/Genome Database (SystemsBioinformatics/pub-data), a genome-scale metabolic model of Pseudomonas putida KT2440. It holds 3 reactions and 3 genes.

reaction | equation | compartment | EC | gene rule | PMID
GCVMULTI-RXN: glycine synthase | a tetrahydrofolate + glycine + NAD+ -> a 5,10-methylenetetrahydrofolate + ammonium + CO2 + NADH | CCO-CYTOSOL | - | - | -
_1.5.1.20-RXN: 1.5.1.20-RXN | a 5,10-methylenetetrahydrofolate + NADH + H+ -> a 5-methyltetrahydrofolate + NAD+ | CCO-CYTOSOL | 1.5.1.20 | (PP_4638) or (PP_4977) | -
_5-FORMYL-THF-CYCLO-LIGASE-RXN: 5-FORMYL-THF-CYCLO-LIGASE-RXN | a (6S)-5-formyltetrahydrofolate + ATP -> a 5,10-methenyltetrahydrofolate + phosphate + ADP | CCO-CYTOSOL | 6.3.3.2 | PP_5203 | -

Genes: PP_5203, PP_4638, PP_4977